One subsystem of AGORA2 Acinetobacter baumannii ABNIH11, a genome-scale metabolic model of Acinetobacter baumannii ABNIH11, version 2.01: 5 reactions and 4 genes.

reaction | equation | compartment | EC | gene rule | PMID
Propanoate:CoA ligase (AMP-forming) irreversible | ATP + H+ + Propionate → Propinol adenylate + Diphosphate | cytosol | - | ABNIH11_RS21925 | -
Propinol Adenylate:Coa Ligase (AMP-Forming) Ec:6.2.1.17 Ec:6.2.1.1 | Propinol adenylate + CoA ⇌ AMP + H+ + Propanoyl-CoA | cytosol | 6.2.1.17 | ABNIH11_RS21925 | -
ATP:(R)-Glycerate 3-Phosphotransferase Ec:2.7.1.31 | ATP + D-glycerate → 3-Phospho-D-glycerate + ADP + H+ | cytosol | 2.7.1.31 | ABNIH11_RS30860 | -
Isocitrate:NADP+ Oxidoreductase (Decarboxylating) Ec:1.1.1.42 | Isocitrate + NADP+ ⇌ oxalatosuccinate(3-) + H+ + NADPH | cytosol | 1.1.1.42 | ABNIH11_RS34320 or ABNIH11_RS34310 | -
Oxalosuccinate:NADP+ Oxidoreductase (Decarboxylating) Ec:1.1.1.42 | oxalatosuccinate(3-) + H+ → 2-Oxoglutarate + CO2 | cytosol | 1.1.1.42 | ABNIH11_RS34310 or ABNIH11_RS34320 | -

Genes: ABNIH11_RS34310, ABNIH11_RS34320, ABNIH11_RS21925, ABNIH11_RS30860

Subsystem: Unassigned